A KEGG organism pathway
Organism: Burkholderia dolosa (Prokaryotes > Bacteria > Betaproteobacteria > Burkholderia) (part 1 of 3)
Derived from the reference map by orthology, which does not show that the pathway is active here.

[Reaction sequence 1]
(1) Pyruvate <=> (S)-2-Acetolactate. (S)-2-Acetolactate + CO2 <=> 2 Pyruvate (R00226, EC 2.2.1.6). Catalysed by acetolactate synthase I/II/III large subunit: AK34_2948, AK34_3788, AK34_4629, ilvB (AK34_845); acetolactate synthase I/III small subunit: ilvN (AK34_846).
(2) (S)-2-Acetolactate <=> 3-Hydroxy-3-methyl-2-oxobutanoic acid (R05071, EC 1.1.1.86). Catalysed by ketol-acid reductoisomerase: ilvC (AK34_847).
(3) 3-Hydroxy-3-methyl-2-oxobutanoic acid <=> (R)-2,3-Dihydroxy-3-methylbutanoate. (R)-2,3-Dihydroxy-3-methylbutanoate + NADP+ <=> 3-Hydroxy-3-methyl-2-oxobutanoic acid + NADPH + H+ (R04440, EC 1.1.1.86). Catalysed by ketol-acid reductoisomerase: ilvC.
  Alternative to steps 2-3: (S)-2-Acetolactate => (R)-2,3-Dihydroxy-3-methylbutanoate. (R)-2,3-Dihydroxy-3-methylbutanoate + NADP+ <=> (S)-2-Acetolactate + NADPH + H+ (R04439, EC 1.1.1.86). Catalysed by ketol-acid reductoisomerase: ilvC.
(4) (R)-2,3-Dihydroxy-3-methylbutanoate <=> 3-Methyl-2-oxobutanoic acid. (R)-2,3-Dihydroxy-3-methylbutanoate <=> 3-Methyl-2-oxobutanoic acid + H2O (R04441, EC 4.2.1.9). Catalysed by dihydroxy-acid dehydratase: AK34_1132, ilvD (AK34_4218), ilvD (AK34_617).
(5) 3-Methyl-2-oxobutanoic acid <=> L-Valine. L-Valine + 2-Oxoglutarate <=> 3-Methyl-2-oxobutanoic acid + L-Glutamate (R01214, EC 2.6.1.42). Catalysed by branched-chain amino acid aminotransferase: ilvE (AK34_459).
(6) New starting compound: 2-Oxobutanoate <=> (S)-2-Aceto-2-hydroxybutanoate. Pyruvate + 2-Oxobutanoate <=> (S)-2-Aceto-2-hydroxybutanoate + CO2 (R08648, EC 2.2.1.6). Catalysed by acetolactate synthase I/II/III large subunit: AK34_2948, AK34_3788, AK34_4629, ilvB; acetolactate synthase I/III small subunit: ilvN.
(7) (S)-2-Aceto-2-hydroxybutanoate <=> (R)-3-Hydroxy-3-methyl-2-oxopentanoate (R05069, EC 1.1.1.86). Catalysed by ketol-acid reductoisomerase: ilvC.
(8) (R)-3-Hydroxy-3-methyl-2-oxopentanoate <=> (R)-2,3-Dihydroxy-3-methylpentanoate. (R)-2,3-Dihydroxy-3-methylpentanoate + NADP+ <=> (R)-3-Hydroxy-3-methyl-2-oxopentanoate + NADPH + H+ (R05068, EC 1.1.1.86). Catalysed by ketol-acid reductoisomerase: ilvC.
(9) (R)-2,3-Dihydroxy-3-methylpentanoate <=> (S)-3-Methyl-2-oxopentanoic acid. (R)-2,3-Dihydroxy-3-methylpentanoate <=> (S)-3-Methyl-2-oxopentanoic acid + H2O (R05070, EC 4.2.1.9). Catalysed by dihydroxy-acid dehydratase: AK34_1132, ilvD.
(10) (S)-3-Methyl-2-oxopentanoic acid <=> L-Isoleucine. L-Isoleucine + 2-Oxoglutarate <=> (S)-3-Methyl-2-oxopentanoic acid + L-Glutamate (R02199, EC 2.6.1.42). Catalysed by branched-chain amino acid aminotransferase: ilvE.

[Reaction sequence 2]
(1) 5-Phospho-alpha-D-ribose 1-diphosphate <=> 1-(5-Phospho-D-ribosyl)-ATP. 1-(5-Phospho-D-ribosyl)-ATP + Diphosphate <=> ATP + 5-Phospho-alpha-D-ribose 1-diphosphate (R01071, EC 2.4.2.17). Catalysed by ATP phosphoribosyltransferase: hisG (AK34_2722); ATP phosphoribosyltransferase regulatory subunit: hisZ (AK34_1322).
(2) 1-(5-Phospho-D-ribosyl)-ATP <=> Phosphoribosyl-AMP. 1-(5-Phospho-D-ribosyl)-ATP + H2O <=> Phosphoribosyl-AMP + Diphosphate (R04035, EC 3.6.1.31). Catalysed by phosphoribosyl-ATP pyrophosphohydrolase: hisE (AK34_2713).
(3) Phosphoribosyl-AMP <=> 5-(5-Phospho-D-ribosylaminoformimino)-1-(5-phosphoribosyl)-imidazole-4-carboxamide. Phosphoribosyl-AMP + H2O <=> 5-(5-Phospho-D-ribosylaminoformimino)-1-(5-phosphoribosyl)-imidazole-4-carboxamide (R04037, EC 3.5.4.19). Catalysed by phosphoribosyl-AMP cyclohydrolase: AK34_2714.
(4) 5-(5-Phospho-D-ribosylaminoformimino)-1-(5-phosphoribosyl)-imidazole-4-carboxamide <=> N-(5'-Phospho-D-1'-ribulosylformimino)-5-amino-1-(5''-phospho-D-ribosyl)-4-imidazolecarboxamide (R04640, EC 5.3.1.16). Catalysed by phosphoribosylformimino-5-aminoimidazole carboxamide ribotide isomerase: hisA (AK34_2716).
(5) N-(5'-Phospho-D-1'-ribulosylformimino)-5-amino-1-(5''-phospho-D-ribosyl)-4-imidazolecarboxamide <=> D-erythro-1-(Imidazol-4-yl)glycerol 3-phosphate. N-(5'-Phospho-D-1'-ribulosylformimino)-5-amino-1-(5''-phospho-D-ribosyl)-4-imidazolecarboxamide + L-Glutamine <=> D-erythro-1-(Imidazol-4-yl)glycerol 3-phosphate + 1-(5'-Phosphoribosyl)-5-amino-4-imidazolecarboxamide + L-Glutamate (R04558, EC 4.3.2.10). Catalysed by imidazole glycerol-phosphate synthase subunit HisF: hisF (AK34_2715); imidazole glycerol-phosphate synthase subunit HisH: hisH (AK34_2717).
(6) D-erythro-1-(Imidazol-4-yl)glycerol 3-phosphate <=> 3-(Imidazol-4-yl)-2-oxopropyl phosphate. D-erythro-1-(Imidazol-4-yl)glycerol 3-phosphate <=> 3-(Imidazol-4-yl)-2-oxopropyl phosphate + H2O (R03457, EC 4.2.1.19). Catalysed by imidazoleglycerol-phosphate dehydratase: AK34_2719.
(7) 3-(Imidazol-4-yl)-2-oxopropyl phosphate <=> L-Histidinol phosphate. L-Histidinol phosphate + 2-Oxoglutarate <=> 3-(Imidazol-4-yl)-2-oxopropyl phosphate + L-Glutamate (R03243, EC 2.6.1.9). Catalysed by histidinol-phosphate aminotransferase: hisC (AK34_2720), hisC (AK34_298).
(8) L-Histidinol phosphate <=> L-Histidinol. L-Histidinol phosphate + H2O <=> L-Histidinol + Orthophosphate (R03013, EC 3.1.3.15). Catalysed by histidinol-phosphatase: AK34_2391.
(9) L-Histidinol <=> L-Histidinal. L-Histidinol + NAD+ <=> L-Histidinal + NADH + H+ (R03012, EC 1.1.1.23). Catalysed by histidinol dehydrogenase: hisD (AK34_2721).
(10) L-Histidinal <=> L-Histidine. L-Histidinal + H2O + NAD+ <=> L-Histidine + NADH + H+ (R01163, EC 1.1.1.23). Catalysed by histidinol dehydrogenase: hisD.

[Reaction sequence 3]
(1) L-Glutamate <=> L-Glutamyl-tRNA(Glu). tRNA(Glu) + L-Glutamate + ATP <=> L-Glutamyl-tRNA(Glu) + Diphosphate + AMP (R05578, EC 6.1.1.17). Catalysed by glutamyl-tRNA synthetase: gltX (AK34_1044).
(2) L-Glutamyl-tRNA(Glu) <=> (S)-4-Amino-5-oxopentanoate. L-Glutamyl-tRNA(Glu) + NADPH + H+ <=> (S)-4-Amino-5-oxopentanoate + tRNA(Glu) + NADP+ (R04109, EC 1.2.1.70). Catalysed by glutamyl-tRNA reductase: hemA (AK34_2635).
(3) (S)-4-Amino-5-oxopentanoate <=> 5-Aminolevulinate. 5-Aminolevulinate <=> (S)-4-Amino-5-oxopentanoate (R02272, EC 5.4.3.8). Catalysed by glutamate-1-semialdehyde 2,1-aminomutase: hemL (AK34_2222), AK34_5025.
(4) 5-Aminolevulinate <=> Porphobilinogen. 2 5-Aminolevulinate <=> Porphobilinogen + 2 H2O (R00036, EC 4.2.1.24). Catalysed by porphobilinogen synthase: AK34_2766.
(5) Porphobilinogen <=> Hydroxymethylbilane. 4 Porphobilinogen + H2O <=> Hydroxymethylbilane + 4 Ammonia (R00084, EC 2.5.1.61). Catalysed by hydroxymethylbilane synthase: hemC (AK34_660).
(6) Hydroxymethylbilane <=> Uroporphyrinogen III. Hydroxymethylbilane <=> Uroporphyrinogen III + H2O (R03165, EC 4.2.1.75). Catalysed by uroporphyrinogen III methyltransferase / synthase: AK34_661.
(7) Uroporphyrinogen III <=> Coproporphyrinogen III. Uroporphyrinogen III <=> Coproporphyrinogen III + 4 CO2 (R03197, EC 4.1.1.37). Catalysed by uroporphyrinogen decarboxylase: hemE (AK34_2977).
(8) Coproporphyrinogen III <=> Protoporphyrinogen IX. Coproporphyrinogen III + Oxygen <=> Protoporphyrinogen IX + 2 CO2 + 2 H2O (R03220, EC 1.3.3.3). Catalysed by coproporphyrinogen III oxidase: AK34_809. Alternatively: Coproporphyrinogen III + 2 S-Adenosyl-L-methionine <=> Protoporphyrinogen IX + 2 CO2 + 2 L-Methionine + 2 5'-Deoxyadenosine (R06895, EC 1.3.98.3). Catalysed by oxygen-independent coproporphyrinogen III oxidase: hemN (AK34_2255).
(9) Protoporphyrinogen IX => Protoporphyrin. Protoporphyrinogen IX + 3 Acceptor <=> Protoporphyrin + 3 Reduced acceptor (R12605, EC 1.3.99.-). Catalysed by protoporphyrinogen IX oxidase: AK34_2491.
(10) Protoporphyrin <=> Heme. Protoporphyrin + Fe2+ <=> Heme + 2 H+ (R00310, EC 4.98.1.1). Catalysed by protoporphyrin/coproporphyrin ferrochelatase: hemH (AK34_2404).

[Reaction sequence 4]
(1) Chorismate <=> 4-Hydroxybenzoate. 4-Hydroxybenzoate + Pyruvate <=> Chorismate (R01302, EC 4.1.3.40). Catalysed by chorismate lyase: AK34_763.
(2) 4-Hydroxybenzoate + all-trans-Polyprenyl diphosphate <=> 4-Hydroxy-3-polyprenylbenzoate. all-trans-Polyprenyl diphosphate + 4-Hydroxybenzoate <=> 4-Hydroxy-3-polyprenylbenzoate + Diphosphate (R05000, EC 2.5.1.39). Catalysed by 4-hydroxybenzoate polyprenyltransferase: ubiA (AK34_2422).
(3) 4-Hydroxy-3-polyprenylbenzoate <=> 2-Polyprenylphenol. 2-Polyprenylphenol + CO2 <=> 4-Hydroxy-3-polyprenylbenzoate (R04985, EC 4.1.1.98). Catalysed by 4-hydroxy-3-polyprenylbenzoate decarboxylase: AK34_2231; flavin prenyltransferase: AK34_2639.
(4) 2-Polyprenylphenol <=> 2-Polyprenyl-6-hydroxyphenol. 2-Polyprenylphenol + NADPH + H+ + Oxygen <=> 2-Polyprenyl-6-hydroxyphenol + NADP+ + H2O (R08768, EC 1.14.13.240). Catalysed by 2-polyprenylphenol 6-hydroxylase: AK34_2623.
(5) 2-Polyprenyl-6-hydroxyphenol <=> 2-Polyprenyl-6-methoxyphenol. 2-Polyprenyl-6-hydroxyphenol + S-Adenosyl-L-methionine <=> 2-Polyprenyl-6-methoxyphenol + S-Adenosyl-L-homocysteine (R08769, EC 2.1.1.222). Catalysed by 2-polyprenyl-6-hydroxyphenyl methylase / 3-demethylubiquinone-9 3-methyltransferase: ubiG (AK34_2137).
(6) 2-Polyprenyl-6-methoxyphenol <=> 2-Methoxy-6-all-trans-polyprenyl-1,4-benzoquinol. 2-Polyprenyl-6-methoxyphenol + Oxygen <=> 2-Methoxy-6-all-trans-polyprenyl-1,4-benzoquinol + H2O (R12658, EC 1.14.13.-). Catalysed by 2-octaprenyl-6-methoxyphenol hydroxylase: AK34_2456.
(7) 2-Methoxy-6-all-trans-polyprenyl-1,4-benzoquinol <=> 5-Methoxy-2-methyl-3-(all-trans-polyprenyl)benzene-1,4-diol. S-Adenosyl-L-methionine + 2-Methoxy-6-all-trans-polyprenyl-1,4-benzoquinol <=> S-Adenosyl-L-homocysteine + 5-Methoxy-2-methyl-3-(all-trans-polyprenyl)benzene-1,4-diol (R09737, EC 2.1.1.201). Catalysed by demethylmenaquinone methyltransferase / 2-methoxy-6-polyprenyl-1,4-benzoquinol methylase: AK34_357.
(8) 5-Methoxy-2-methyl-3-(all-trans-polyprenyl)benzene-1,4-diol <=> 3-Demethylubiquinol. 5-Methoxy-2-methyl-3-(all-trans-polyprenyl)benzene-1,4-diol + Reduced acceptor + Oxygen <=> 3-Demethylubiquinol + Acceptor + H2O (R12067, EC 1.14.99.60). Catalysed by 3-demethoxyubiquinol 3-hydroxylase: AK34_2593.
(9) 3-Demethylubiquinol <=> Ubiquinol. S-Adenosyl-L-methionine + 3-Demethylubiquinol <=> S-Adenosyl-L-homocysteine + Ubiquinol (R12657, EC 2.1.1.64). Catalysed by 2-polyprenyl-6-hydroxyphenyl methylase / 3-demethylubiquinone-9 3-methyltransferase: ubiG.

[Reaction sequence 5]
(1) Phosphoenolpyruvate + D-Erythrose 4-phosphate <=> 2-Dehydro-3-deoxy-D-arabino-heptonate 7-phosphate. Phosphoenolpyruvate + D-Erythrose 4-phosphate + H2O <=> 2-Dehydro-3-deoxy-D-arabino-heptonate 7-phosphate + Orthophosphate (R01826, EC 2.5.1.54). Catalysed by 3-deoxy-7-phosphoheptulonate synthase: AK34_2412, AK34_5039.
(2) 2-Dehydro-3-deoxy-D-arabino-heptonate 7-phosphate <=> 3-Dehydroquinate. 2-Dehydro-3-deoxy-D-arabino-heptonate 7-phosphate <=> 3-Dehydroquinate + Orthophosphate (R03083, EC 4.2.3.4). Catalysed by 3-dehydroquinate synthase: aroB (AK34_2751).
(3) 3-Dehydroquinate <=> 3-Dehydroshikimate. 3-Dehydroquinate <=> 3-Dehydroshikimate + H2O (R03084, EC 4.2.1.10). Catalysed by 3-dehydroquinate dehydratase II: aroQ (AK34_2538), aroQ (AK34_3327), aroQ (AK34_4991).
(4) 3-Dehydroshikimate <=> Shikimate. Shikimate + NADP+ <=> 3-Dehydroshikimate + NADPH + H+ (R02413, EC 1.1.1.25). Catalysed by shikimate dehydrogenase: aroE (AK34_2532), aroE (AK34_4992).
(5) Shikimate <=> Shikimate 3-phosphate. ATP + Shikimate <=> ADP + Shikimate 3-phosphate (R02412, EC 2.7.1.71). Catalysed by shikimate kinase: AK34_2752.
(6) Shikimate 3-phosphate <=> 5-O-(1-Carboxyvinyl)-3-phosphoshikimate. Phosphoenolpyruvate + Shikimate 3-phosphate <=> Orthophosphate + 5-O-(1-Carboxyvinyl)-3-phosphoshikimate (R03460, EC 2.5.1.19). Catalysed by 3-phosphoshikimate 1-carboxyvinyltransferase: aroA (AK34_2130).
(7) 5-O-(1-Carboxyvinyl)-3-phosphoshikimate <=> Chorismate. 5-O-(1-Carboxyvinyl)-3-phosphoshikimate <=> Chorismate + Orthophosphate (R01714, EC 4.2.3.5). Catalysed by chorismate synthase: aroC (AK34_1712).

[Reaction sequence 6]
(1) Chorismate <=> Anthranilate. Chorismate + Ammonia <=> Anthranilate + Pyruvate + H2O (R00985, EC 4.1.3.27). Catalysed by anthranilate synthase component I: trpE (AK34_2614); anthranilate synthase component II: AK34_2615. Alternatively: Chorismate + L-Glutamine <=> Anthranilate + Pyruvate + L-Glutamate (R00986, EC 4.1.3.27). Catalysed by anthranilate synthase component I: trpE; anthranilate synthase component II: AK34_2615.
(2) Anthranilate <=> N-(5-Phospho-D-ribosyl)anthranilate. N-(5-Phospho-D-ribosyl)anthranilate + Diphosphate <=> Anthranilate + 5-Phospho-alpha-D-ribose 1-diphosphate (R01073, EC 2.4.2.18). Catalysed by anthranilate phosphoribosyltransferase: trpD (AK34_2616).
(3) N-(5-Phospho-D-ribosyl)anthranilate <=> 1-(2-Carboxyphenylamino)-1-deoxy-D-ribulose 5-phosphate (R03509, EC 5.3.1.24). Catalysed by phosphoribosylanthranilate isomerase: AK34_4471.
(4) 1-(2-Carboxyphenylamino)-1-deoxy-D-ribulose 5-phosphate <=> Indoleglycerol phosphate. 1-(2-Carboxyphenylamino)-1-deoxy-D-ribulose 5-phosphate <=> Indoleglycerol phosphate + CO2 + H2O (R03508, EC 4.1.1.48). Catalysed by indole-3-glycerol phosphate synthase: AK34_2617.
(5) Indoleglycerol phosphate <=> L-Tryptophan. L-Serine + Indoleglycerol phosphate <=> L-Tryptophan + D-Glyceraldehyde 3-phosphate + H2O (R02722, EC 4.2.1.20). Catalysed by tryptophan synthase alpha chain: trpA (AK34_4468); tryptophan synthase beta chain: trpB (AK34_4470).

[Reaction sequence 7]
(1) Acetyl-CoA + Oxaloacetate <=> Citrate. Citrate + CoA <=> Acetyl-CoA + H2O + Oxaloacetate (R00351, EC 2.3.3.1, 2.3.3.5). Catalysed by citrate synthase: gltA (AK34_4483), AK34_547; 2-methylcitrate synthase: AK34_3199.
(2) Citrate <=> cis-Aconitate. Citrate <=> cis-Aconitate + H2O (R01325, EC 4.2.1.3). Catalysed by aconitate hydratase 2 / 2-methylisocitrate dehydratase: acnB (AK34_5258); aconitate hydratase A / 2-methylisocitrate dehydratase: acnA (AK34_4494).
(3) cis-Aconitate <=> Isocitrate. Isocitrate <=> cis-Aconitate + H2O (R01900, EC 4.2.1.3). Catalysed by aconitate hydratase 2 / 2-methylisocitrate dehydratase: acnB; aconitate hydratase A / 2-methylisocitrate dehydratase: acnA.
(4) Isocitrate <=> Glyoxylate. Isocitrate <=> Succinate + Glyoxylate (R00479, EC 4.1.3.1). Catalysed by isocitrate/methylisocitrate lyase: aceA (AK34_1059).
(5) Acetyl-CoA + Glyoxylate <=> (S)-Malate. (S)-Malate + CoA <=> Acetyl-CoA + H2O + Glyoxylate (R00472, EC 2.3.3.9). Catalysed by malate synthase: aceB (AK34_1055), glcB (AK34_4985).
(6) (S)-Malate <=> Oxaloacetate. (S)-Malate + NAD+ <=> Oxaloacetate + NADH + H+ (R00342, EC 1.1.1.37). Catalysed by malate dehydrogenase: mdh (AK34_4490).

[Reaction sequence 8]
(1) L-Aspartate <=> 4-Phospho-L-aspartate. ATP + L-Aspartate <=> ADP + 4-Phospho-L-aspartate (R00480, EC 2.7.2.4). Catalysed by aspartate kinase: AK34_1030.
(2) 4-Phospho-L-aspartate <=> L-Aspartate 4-semialdehyde. L-Aspartate 4-semialdehyde + Orthophosphate + NADP+ <=> 4-Phospho-L-aspartate + NADPH + H+ (R02291, EC 1.2.1.11). Catalysed by aspartate-semialdehyde dehydrogenase: asd (AK34_4474).
(3) L-Aspartate 4-semialdehyde <=> L-Homoserine. L-Homoserine + NAD+ <=> L-Aspartate 4-semialdehyde + NADH + H+ (R01773, EC 1.1.1.3). Catalysed by homoserine dehydrogenase: AK34_1270. Alternatively: L-Homoserine + NADP+ <=> L-Aspartate 4-semialdehyde + NADPH + H+ (R01775, EC 1.1.1.3). Catalysed by homoserine dehydrogenase: AK34_1270.
(4) L-Homoserine <=> O-Phospho-L-homoserine. ATP + L-Homoserine <=> ADP + O-Phospho-L-homoserine (R01771, EC 2.7.1.39). Catalysed by homoserine kinase type II: thrB (AK34_4552).
(5) O-Phospho-L-homoserine <=> L-Threonine. O-Phospho-L-homoserine + H2O <=> L-Threonine + Orthophosphate (R01466, EC 4.2.3.1). Catalysed by threonine synthase: thrC (AK34_1271).

[Reaction sequence 9]
(1) L-Valine <=> 3-Methyl-2-oxobutanoic acid. Reaction R01214 (ilvE), as in step 5 of reaction sequence 1.
(2) 3-Methyl-2-oxobutanoic acid <=> 2-Dehydropantoate. 5,10-Methylenetetrahydrofolate + 3-Methyl-2-oxobutanoic acid + H2O <=> Tetrahydrofolate + 2-Dehydropantoate (R01226, EC 2.1.2.11). Catalysed by 3-methyl-2-oxobutanoate hydroxymethyltransferase: panB (AK34_2395).
(3) 2-Dehydropantoate <=> (R)-Pantoate. (R)-Pantoate + NADP+ <=> 2-Dehydropantoate + NADPH + H+ (R02472, EC 1.1.1.169). Catalysed by 2-dehydropantoate 2-reductase: AK34_1194, AK34_3673, AK34_4373, AK34_4996.
(4) New starting compound: L-Aspartate <=> beta-Alanine. L-Aspartate <=> beta-Alanine + CO2 (R00489, EC 4.1.1.11). Catalysed by aspartate 1-decarboxylase: panD (AK34_638).
(5) (R)-Pantoate + beta-Alanine <=> Pantothenate. ATP + (R)-Pantoate + beta-Alanine <=> AMP + Diphosphate + Pantothenate (R02473, EC 6.3.2.1). Catalysed by pantoate--beta-alanine ligase: panC (AK34_639).

[Reaction sequence 10]
(1) 3-Methyl-2-oxobutanoic acid + Acetyl-CoA <=> alpha-Isopropylmalate. alpha-Isopropylmalate + CoA <=> Acetyl-CoA + 3-Methyl-2-oxobutanoic acid + H2O (R01213, EC 2.3.3.13). Catalysed by 2-isopropylmalate synthase: leuA (AK34_291), leuA (AK34_850).
(2) alpha-Isopropylmalate <=> (2R,3S)-3-Isopropylmalate. alpha-Isopropylmalate <=> 2-Isopropylmaleate + H2O (R03968, EC 4.2.1.33). Catalysed by 3-isopropylmalate/(R)-2-methylmalate dehydratase large subunit: leuC (AK34_3501), leuC (AK34_4477); 3-isopropylmalate/(R)-2-methylmalate dehydratase small subunit: leuD (AK34_3502), leuD (AK34_4476). Then: (2R,3S)-3-Isopropylmalate <=> 2-Isopropylmaleate + H2O (R04001, EC 4.2.1.33). Catalysed by 3-isopropylmalate/(R)-2-methylmalate dehydratase large subunit: leuC; 3-isopropylmalate/(R)-2-methylmalate dehydratase small subunit: leuD.
(3) (2R,3S)-3-Isopropylmalate => 4-Methyl-2-oxopentanoate. (2R,3S)-3-Isopropylmalate + NAD+ <=> (2S)-2-Isopropyl-3-oxosuccinate + NADH + H+ (R04426, EC 1.1.1.85). Catalysed by 3-isopropylmalate dehydrogenase: leuB (AK34_4475). Then: 4-Methyl-2-oxopentanoate + CO2 <=> (2S)-2-Isopropyl-3-oxosuccinate (R01652). Non-enzymatic.

[Reaction sequence 11]
(1) D-Glucose 1-phosphate <=> dTDP-glucose. dTTP + D-Glucose 1-phosphate <=> Diphosphate + dTDP-glucose (R02328, EC 2.7.7.24). Catalysed by glucose-1-phosphate thymidylyltransferase: rfbA (AK34_2300).
(2) dTDP-glucose <=> dTDP-4-oxo-6-deoxy-D-glucose. dTDP-glucose <=> dTDP-4-oxo-6-deoxy-D-glucose + H2O (R06513, EC 4.2.1.46). Catalysed by dTDP-glucose 4,6-dehydratase: rfbB (AK34_2301).
(3) dTDP-4-oxo-6-deoxy-D-glucose <=> dTDP-4-dehydro-beta-L-rhamnose (R06514, EC 5.1.3.13). Catalysed by dTDP-4-dehydrorhamnose 3,5-epimerase: rfbC (AK34_2299).
(4) dTDP-4-dehydro-beta-L-rhamnose <=> dTDP-L-rhamnose. dTDP-L-rhamnose + NADP+ <=> dTDP-4-dehydro-beta-L-rhamnose + NADPH + H+ (R02777, EC 1.1.1.133). Catalysed by dTDP-4-dehydrorhamnose reductase: rfbD (AK34_2298), AK34_5392.

[Reaction sequence 12]
(1) Chorismate <=> Prephenate (R01715, EC 5.4.99.5). Catalysed by chorismate mutase: AK34_2169; chorismate mutase / prephenate dehydratase: pheA (AK34_2132).
(2) Prephenate <=> Phenylpyruvate. Prephenate <=> Phenylpyruvate + H2O + CO2 (R01373, EC 4.2.1.51, 4.2.1.91). Catalysed by cyclohexadienyl dehydratase: AK34_2978; chorismate mutase / prephenate dehydratase: pheA.
(3) Phenylpyruvate <=> L-Phenylalanine. L-Phenylalanine + 2-Oxoglutarate <=> Phenylpyruvate + L-Glutamate (R00694, EC 2.6.1.57, 2.6.1.9). Catalysed by histidinol-phosphate aminotransferase: hisC; aromatic-amino-acid transaminase: AK34_4050, AK34_905.

[Reaction sequence 13 (genes listed for only part of it)]
(1) GTP <=> 2,5-Diamino-6-(5-phospho-D-ribosylamino)pyrimidin-4(3H)-one. GTP + 4 H2O <=> Formate + 2,5-Diamino-6-(5-phospho-D-ribosylamino)pyrimidin-4(3H)-one + 2 Orthophosphate (R00425, EC 3.5.4.25). Catalysed by GTP cyclohydrolase II: ribA (AK34_3738); 3,4-dihydroxy 2-butanone 4-phosphate synthase / GTP cyclohydrolase II: ribB (AK34_2226).
(2) 2,5-Diamino-6-(5-phospho-D-ribosylamino)pyrimidin-4(3H)-one <=> 5-Amino-6-(5'-phosphoribosylamino)uracil. 2,5-Diamino-6-(5-phospho-D-ribosylamino)pyrimidin-4(3H)-one + H2O <=> 5-Amino-6-(5'-phosphoribosylamino)uracil + Ammonia (R03459, EC 3.5.4.26). Catalysed by diaminohydroxyphosphoribosylaminopyrimidine deaminase / 5-amino-6-(5-phosphoribosylamino)uracil reductase: ribD (AK34_2223).
(3) 5-Amino-6-(5'-phosphoribosylamino)uracil <=> 5-Amino-6-(5'-phospho-D-ribitylamino)uracil. 5-Amino-6-(5'-phospho-D-ribitylamino)uracil + NADP+ <=> 5-Amino-6-(5'-phosphoribosylamino)uracil + NADPH + H+ (R03458, EC 1.1.1.193). Catalysed by diaminohydroxyphosphoribosylaminopyrimidine deaminase / 5-amino-6-(5-phosphoribosylamino)uracil reductase: ribD.
(4) 5-Amino-6-(5'-phospho-D-ribitylamino)uracil <=> 5-Amino-6-(1-D-ribitylamino)uracil. Reaction R07280. No gene is listed for this step.
(5) New starting compound: D-Ribulose 5-phosphate <=> L-3,4-Dihydroxybutan-2-one 4-phosphate. D-Ribulose 5-phosphate <=> L-3,4-Dihydroxybutan-2-one 4-phosphate + Formate (R07281, EC 4.1.99.12). Catalysed by 3,4-dihydroxy 2-butanone 4-phosphate synthase: ribB (AK34_400); 3,4-dihydroxy 2-butanone 4-phosphate synthase / GTP cyclohydrolase II: ribB.
(6) 5-Amino-6-(1-D-ribitylamino)uracil + L-3,4-Dihydroxybutan-2-one 4-phosphate <=> 6,7-Dimethyl-8-(D-ribityl)lumazine. 5-Amino-6-(1-D-ribitylamino)uracil + L-3,4-Dihydroxybutan-2-one 4-phosphate <=> 6,7-Dimethyl-8-(D-ribityl)lumazine + 2 H2O + Orthophosphate (R04457, EC 2.5.1.78). Catalysed by 6,7-dimethyl-8-ribityllumazine synthase: ribH (AK34_2227).
(7) 6,7-Dimethyl-8-(D-ribityl)lumazine <=> Riboflavin. 2 6,7-Dimethyl-8-(D-ribityl)lumazine <=> Riboflavin + 5-Amino-6-(1-D-ribitylamino)uracil (R00066, EC 2.5.1.9). Catalysed by riboflavin synthase: ribE (AK34_2224).
(8) Riboflavin <=> FMN. ATP + Riboflavin <=> ADP + FMN (R00549, EC 2.7.1.26). Catalysed by riboflavin kinase / FMN adenylyltransferase: ribF (AK34_569).
(9) FMN <=> FAD. ATP + FMN <=> Diphosphate + FAD (R00161, EC 2.7.7.2). Catalysed by riboflavin kinase / FMN adenylyltransferase: ribF.

[Reaction sequence 14 (genes listed for only part of it)]
(1) D-Glyceraldehyde 3-phosphate + Pyruvate <=> 1-Deoxy-D-xylulose 5-phosphate. Pyruvate + D-Glyceraldehyde 3-phosphate <=> 1-Deoxy-D-xylulose 5-phosphate + CO2 (R05636, EC 2.2.1.7). Catalysed by 1-deoxy-D-xylulose-5-phosphate synthase: dxs (AK34_4540).
(2) 1-Deoxy-D-xylulose 5-phosphate <=> 2-C-Methyl-D-erythritol 4-phosphate. 2-C-Methyl-D-erythritol 4-phosphate + NADP+ <=> 1-Deoxy-D-xylulose 5-phosphate + NADPH + H+ (R05688, EC 1.1.1.267). Catalysed by 1-deoxy-D-xylulose-5-phosphate reductoisomerase: dxr (AK34_1093).
(3) 2-C-Methyl-D-erythritol 4-phosphate <=> 4-(Cytidine 5'-diphospho)-2-C-methyl-D-erythritol. 2-C-Methyl-D-erythritol 4-phosphate + CTP <=> 4-(Cytidine 5'-diphospho)-2-C-methyl-D-erythritol + Diphosphate (R05633, EC 2.7.7.60). Catalysed by 2-C-methyl-D-erythritol 4-phosphate cytidylyltransferase: ispD (AK34_1178).
(4) 4-(Cytidine 5'-diphospho)-2-C-methyl-D-erythritol <=> 2-Phospho-4-(cytidine 5'-diphospho)-2-C-methyl-D-erythritol. 4-(Cytidine 5'-diphospho)-2-C-methyl-D-erythritol + ATP <=> 2-Phospho-4-(cytidine 5'-diphospho)-2-C-methyl-D-erythritol + ADP (R05634, EC 2.7.1.148). Catalysed by 4-diphosphocytidyl-2-C-methyl-D-erythritol kinase: ispE (AK34_303).
(5) 2-Phospho-4-(cytidine 5'-diphospho)-2-C-methyl-D-erythritol <=> 2-C-Methyl-D-erythritol 2,4-cyclodiphosphate. 2-Phospho-4-(cytidine 5'-diphospho)-2-C-methyl-D-erythritol <=> 2-C-Methyl-D-erythritol 2,4-cyclodiphosphate + CMP (R05637, EC 4.6.1.12). Catalysed by 2-C-methyl-D-erythritol 2,4-cyclodiphosphate synthase: ispF (AK34_1179).
(6) 2-C-Methyl-D-erythritol 2,4-cyclodiphosphate <=> 1-Hydroxy-2-methyl-2-butenyl 4-diphosphate. 2-C-Methyl-D-erythritol 2,4-cyclodiphosphate + 2 Reduced ferredoxin <=> 1-Hydroxy-2-methyl-2-butenyl 4-diphosphate + H2O + 2 Oxidized ferredoxin (R08689, EC 1.17.7.1). Catalysed by (E)-4-hydroxy-3-methylbut-2-enyl-diphosphate synthase: ispG (AK34_1312). Alternatively: 1-Hydroxy-2-methyl-2-butenyl 4-diphosphate + H2O + Oxidized flavodoxin <=> 2-C-Methyl-D-erythritol 2,4-cyclodiphosphate + Reduced flavodoxin (R10859, EC 1.17.7.3). Catalysed by (E)-4-hydroxy-3-methylbut-2-enyl-diphosphate synthase: ispG.
(7) 1-Hydroxy-2-methyl-2-butenyl 4-diphosphate <=> Isopentenyl diphosphate. 1-Hydroxy-2-methyl-2-butenyl 4-diphosphate + 2 Reduced ferredoxin + 2 H+ <=> Isopentenyl diphosphate + 2 Oxidized ferredoxin + H2O (R05884, EC 1.17.7.4). Catalysed by 4-hydroxy-3-methylbut-2-en-1-yl diphosphate reductase: ispH (AK34_5050), ispH (AK34_581).
(8) Isopentenyl diphosphate <=> Dimethylallyl diphosphate. Reaction R01123. No gene is listed for this step.

[Reaction sequence 15 (genes listed for only part of it)]
(1) L-Aspartate <=> 4-Phospho-L-aspartate. Reaction R00480 (AK34_1030), as in step 1 of reaction sequence 8.
(2) 4-Phospho-L-aspartate <=> L-Aspartate 4-semialdehyde. Reaction R02291 (asd), as in step 2 of reaction sequence 8.
(3) L-Aspartate 4-semialdehyde <=> (2S,4S)-4-Hydroxy-2,3,4,5-tetrahydrodipicolinate. L-Aspartate 4-semialdehyde + Pyruvate <=> (2S,4S)-4-Hydroxy-2,3,4,5-tetrahydrodipicolinate + H2O (R10147, EC 4.3.3.7). Catalysed by 4-hydroxy-tetrahydrodipicolinate synthase: dapA (AK34_1012), dapA (AK34_161), AK34_1708, AK34_5035, AK34_5197.
(4) (2S,4S)-4-Hydroxy-2,3,4,5-tetrahydrodipicolinate <=> 2,3,4,5-Tetrahydrodipicolinate. 2,3,4,5-Tetrahydrodipicolinate + NAD+ + H2O <=> (2S,4S)-4-Hydroxy-2,3,4,5-tetrahydrodipicolinate + NADH + H+ (R04198, EC 1.17.1.8). Catalysed by 4-hydroxy-tetrahydrodipicolinate reductase: dapB (AK34_2498). Alternatively: 2,3,4,5-Tetrahydrodipicolinate + NADP+ + H2O <=> (2S,4S)-4-Hydroxy-2,3,4,5-tetrahydrodipicolinate + NADPH + H+ (R04199, EC 1.17.1.8). Catalysed by 4-hydroxy-tetrahydrodipicolinate reductase: dapB.
(5) 2,3,4,5-Tetrahydrodipicolinate <=> LL-2,6-Diaminoheptanedioate. Reaction R07613. No gene is listed for this step.
(6) LL-2,6-Diaminoheptanedioate <=> meso-2,6-Diaminoheptanedioate (R02735, EC 5.1.1.7). Catalysed by diaminopimelate epimerase: dapF (AK34_26).
(7) meso-2,6-Diaminoheptanedioate <=> L-Lysine. meso-2,6-Diaminoheptanedioate <=> L-Lysine + CO2 (R00451, EC 4.1.1.20). Catalysed by diaminopimelate decarboxylase: lysA (AK34_3622).

[Reaction sequence 16]
(1) Ammonia <=> L-Glutamine. ATP + L-Glutamate + Ammonia <=> ADP + Orthophosphate + L-Glutamine (R00253, EC 6.3.1.2). Catalysed by glutamine synthetase: AK34_116, AK34_947, glnA (AK34_958).

This pathway is Biosynthesis of secondary metabolites - Burkholderia dolosa.
KEGG pathway bdl01110
Class: Pathway map
